Pathway: Biosynthesis of secondary metabolites - Burkholderia orbicola (part 3 of 3)
KEGG pathway bcm01110
Organism: Burkholderia orbicola (Prokaryotes > Bacteria > Betaproteobacteria > Burkholderia)
Genes are placed on KEGG's reference pathway by orthology. The organism may not use every step.

## Further reactions
* sn-Glycerol 3-phosphate <=> Glycerone phosphate. sn-Glycerol 3-phosphate + NAD+ <=> Glycerone phosphate + NADH + H+ (R00842, EC 1.1.1.94). Catalysed by glycerol-3-phosphate dehydrogenase (NAD(P)+): Bcenmc03_2864.
* sn-Glycerol 3-phosphate <=> Glycerone phosphate. sn-Glycerol 3-phosphate + NADP+ <=> Glycerone phosphate + NADPH + H+ (R00844, EC 1.1.1.94). Catalysed by glycerol-3-phosphate dehydrogenase (NAD(P)+): Bcenmc03_2864.
* sn-Glycerol 3-phosphate <=> Glycerone phosphate. sn-Glycerol 3-phosphate + FAD <=> Glycerone phosphate + FADH2 (R00848, EC 1.1.5.3). Catalysed by glycerol-3-phosphate dehydrogenase: Bcenmc03_2706; glycerol-3-phosphate dehydrogenase subunit C: Bcenmc03_3708.
* sn-Glycerol 3-phosphate <=> 1-Acyl-sn-glycerol 3-phosphate. Acyl phosphate + sn-Glycerol 3-phosphate <=> 1-Acyl-sn-glycerol 3-phosphate + Orthophosphate (R12241, EC 2.3.1.275). Catalysed by acyl phosphate:glycerol-3-phosphate acyltransferase: Bcenmc03_2580.
* D-Ribulose 5-phosphate <=> D-Xylulose 5-phosphate (R01529, EC 5.1.3.1). Catalysed by ribulose-phosphate 3-epimerase: Bcenmc03_0508.
* 2-Polyprenyl-6-methoxyphenol <=> 2-Polyprenyl-6-methoxy-1,4-benzoquinone. 2-Polyprenyl-6-methoxyphenol + Oxygen <=> 2-Polyprenyl-6-methoxy-1,4-benzoquinone + H2O (R08773, EC 1.14.13.-). Catalysed by 2-octaprenyl-6-methoxyphenol hydroxylase: Bcenmc03_0661.
* 2-Polyprenyl-6-methoxy-1,4-benzoquinone <=> 2-Polyprenyl-3-methyl-6-methoxy-1,4-benzoquinone. 2-Polyprenyl-6-methoxy-1,4-benzoquinone + S-Adenosyl-L-methionine <=> 2-Polyprenyl-3-methyl-6-methoxy-1,4-benzoquinone + S-Adenosyl-L-homocysteine (R08774). Catalysed by demethylmenaquinone methyltransferase / 2-methoxy-6-polyprenyl-1,4-benzoquinol methylase: Bcenmc03_2759.
* 2-Polyprenyl-3-methyl-6-methoxy-1,4-benzoquinone <=> 2-Polyprenyl-3-methyl-5-hydroxy-6-methoxy-1,4-benzoquinone. 2-Polyprenyl-3-methyl-6-methoxy-1,4-benzoquinone + Reduced acceptor + Oxygen <=> 2-Polyprenyl-3-methyl-5-hydroxy-6-methoxy-1,4-benzoquinone + Acceptor + H2O (R08775, EC 1.14.13.-). Catalysed by 3-demethoxyubiquinol 3-hydroxylase: Bcenmc03_0520.
* D-Fructose 1,6-bisphosphate <=> Glycerone phosphate + D-Glyceraldehyde 3-phosphate (R01068, EC 4.1.2.13). Catalysed by fructose-bisphosphate aldolase, class II: Bcenmc03_2655.
* D-Glyceraldehyde 3-phosphate <=> Glycerone phosphate (R01015, EC 5.3.1.1). Catalysed by triosephosphate isomerase (TIM): Bcenmc03_2275.
* D-Glyceraldehyde 3-phosphate <=> 3-Phospho-D-glyceroyl phosphate. D-Glyceraldehyde 3-phosphate + Orthophosphate + NAD+ <=> 3-Phospho-D-glyceroyl phosphate + NADH + H+ (R01061, EC 1.2.1.12). Catalysed by glyceraldehyde 3-phosphate dehydrogenase (phosphorylating): Bcenmc03_0606.
* D-Glyceraldehyde 3-phosphate + D-Fructose 6-phosphate <=> D-Erythrose 4-phosphate + D-Xylulose 5-phosphate. D-Fructose 6-phosphate + D-Glyceraldehyde 3-phosphate <=> D-Erythrose 4-phosphate + D-Xylulose 5-phosphate (R01067, EC 2.2.1.1). Catalysed by transketolase: Bcenmc03_0605, Bcenmc03_1698, Bcenmc03_6218, Bcenmc03_6255, Bcenmc03_6256.
* D-Glyceraldehyde 3-phosphate + Sedoheptulose 7-phosphate <=> D-Xylulose 5-phosphate + D-Ribose 5-phosphate. Sedoheptulose 7-phosphate + D-Glyceraldehyde 3-phosphate <=> D-Ribose 5-phosphate + D-Xylulose 5-phosphate (R01641, EC 2.2.1.1). Catalysed by transketolase: Bcenmc03_0605, Bcenmc03_1698, Bcenmc03_6218, Bcenmc03_6255, Bcenmc03_6256.
* D-Ribose 5-phosphate <=> 5-Phospho-alpha-D-ribose 1-diphosphate. ATP + D-Ribose 5-phosphate <=> AMP + 5-Phospho-alpha-D-ribose 1-diphosphate (R01049, EC 2.7.6.1). Catalysed by ribose-phosphate pyrophosphokinase: Bcenmc03_2813.
* D-Ribose 5-phosphate <=> D-Ribulose 5-phosphate (R01056, EC 5.3.1.6). Catalysed by ribose 5-phosphate isomerase A: Bcenmc03_1525.
* D-Glyceraldehyde 3-phosphate + Sedoheptulose 7-phosphate <=> D-Erythrose 4-phosphate + D-Fructose 6-phosphate. Sedoheptulose 7-phosphate + D-Glyceraldehyde 3-phosphate <=> D-Erythrose 4-phosphate + D-Fructose 6-phosphate (R08575, EC 2.2.1.2). Catalysed by transaldolase: Bcenmc03_2358.
* D-Fructose 6-phosphate <=> D-Fructose 1,6-bisphosphate. D-Fructose 1,6-bisphosphate + H2O <=> D-Fructose 6-phosphate + Orthophosphate (R00762, EC 3.1.3.11). Catalysed by fructose-1,6-bisphosphatase I: Bcenmc03_0973.
* L-2-Aminoadipate <=> 2-Oxoadipate. L-2-Aminoadipate + 2-Oxoglutarate <=> 2-Oxoadipate + L-Glutamate (R01939, EC 2.6.1.39). Catalysed by 2-aminoadipate transaminase: Bcenmc03_2372, Bcenmc03_4020.
* 2-Oxoadipate <=> Glutaryl-CoA. 2-Oxoadipate + CoA + NAD+ <=> Glutaryl-CoA + CO2 + NADH + H+ (R01933, EC 1.2.1.-). Catalysed by dihydrolipoyl dehydrogenase: Bcenmc03_1219, Bcenmc03_1486, Bcenmc03_2153; 2-oxoglutarate dehydrogenase E2 component (dihydrolipoamide succinyltransferase): Bcenmc03_1485.
* Glutaryl-CoA <=> Crotonoyl-CoA. Glutaryl-CoA + Electron-transferring flavoprotein <=> Crotonoyl-CoA + Reduced electron-transferring flavoprotein + CO2 (R02488, EC 1.3.8.6). Catalysed by glutaryl-CoA dehydrogenase: Bcenmc03_0782.
* Indole <=> L-Tryptophan. L-Serine + Indole <=> L-Tryptophan + H2O (R00674, EC 4.2.1.20). Catalysed by tryptophan synthase alpha chain: Bcenmc03_3568; tryptophan synthase beta chain: Bcenmc03_3570.
* S-Adenosyl-L-methionine <=> S-Adenosylmethioninamine. S-Adenosyl-L-methionine + H+ <=> S-Adenosylmethioninamine + CO2 (R00178, EC 4.1.1.50). Catalysed by S-adenosylmethionine decarboxylase: Bcenmc03_5397.
* Urea <=> Urea-1-carboxylate. ATP + Urea + HCO3- <=> ADP + Orthophosphate + Urea-1-carboxylate (R00774, EC 6.3.4.6). Catalysed by urea/guanidine carboxylase: Bcenmc03_2954, Bcenmc03_6430.
* Urea-1-carboxylate <=> CO2. Urea-1-carboxylate + H2O <=> 2 CO2 + 2 Ammonia (R00005, EC 3.5.1.54). Catalysed by allophanate hydrolase: Bcenmc03_6429.
* L-Arginine <=> Agmatine. L-Arginine <=> Agmatine + CO2 (R00566, EC 4.1.1.19). Catalysed by arginine decarboxylase: Bcenmc03_2437, Bcenmc03_3514.
* Agmatine <=> Putrescine. Agmatine + H2O <=> Putrescine + Urea (R01157, EC 3.5.3.11). Catalysed by agmatinase: Bcenmc03_5628.
* Prephenate <=> 3-(4-Hydroxyphenyl)pyruvate. Prephenate + NAD+ <=> 3-(4-Hydroxyphenyl)pyruvate + CO2 + NADH + H+ (R01728, EC 1.3.1.12). Catalysed by prephenate dehydrogenase: Bcenmc03_1003.
* Isocitrate <=> Oxalosuccinate. Isocitrate + NADP+ <=> Oxalosuccinate + NADPH + H+ (R01899, EC 1.1.1.42). Catalysed by isocitrate dehydrogenase: Bcenmc03_2548, Bcenmc03_2549.
* Oxalosuccinate <=> 2-Oxoglutarate. Oxalosuccinate <=> 2-Oxoglutarate + CO2 (R00268, EC 1.1.1.42). Catalysed by isocitrate dehydrogenase: Bcenmc03_2548, Bcenmc03_2549.
* (S)-Malate <=> Oxaloacetate. (S)-Malate + Quinone <=> Oxaloacetate + Hydroquinone (R00361, EC 1.1.5.4). Catalysed by malate dehydrogenase (quinone): Bcenmc03_4311.
* (S)-Malate <=> Fumarate. (S)-Malate <=> Fumarate + H2O (R01082, EC 4.2.1.2). Catalysed by fumarate hydratase, class I: Bcenmc03_2219; fumarate hydratase, class II: Bcenmc03_1049.
* D-Glucose 1-phosphate <=> alpha-D-Glucose 6-phosphate (R00959, EC 5.4.2.2). Catalysed by phosphomannomutase / phosphoglucomutase: Bcenmc03_0863.
* alpha-D-Glucose 6-phosphate <=> beta-D-Glucose 6-phosphate (R02739, EC 5.3.1.9). Catalysed by glucose-6-phosphate isomerase: Bcenmc03_1940.
* beta-D-Glucose 6-phosphate <=> D-Glucono-1,5-lactone 6-phosphate. beta-D-Glucose 6-phosphate + NADP+ <=> D-Glucono-1,5-lactone 6-phosphate + NADPH + H+ (R02736, EC 1.1.1.363, 1.1.1.49). Catalysed by glucose-6-phosphate 1-dehydrogenase: Bcenmc03_0928, Bcenmc03_4863.
* D-Glucono-1,5-lactone 6-phosphate <=> 6-Phospho-D-gluconate. D-Glucono-1,5-lactone 6-phosphate + H2O <=> 6-Phospho-D-gluconate (R02035, EC 3.1.1.31). Catalysed by 6-phosphogluconolactonase: Bcenmc03_0927; 6-phosphogluconolactonase: Bcenmc03_2199, Bcenmc03_2345.
* 6-Phospho-D-gluconate <=> D-Ribulose 5-phosphate. 6-Phospho-D-gluconate + NADP+ <=> D-Ribulose 5-phosphate + CO2 + NADPH + H+ (R01528, EC 1.1.1.44). Catalysed by 6-phosphogluconate dehydrogenase: Bcenmc03_3620.
* 6-Phospho-D-gluconate <=> D-Ribulose 5-phosphate. 6-Phospho-D-gluconate + NAD+ <=> D-Ribulose 5-phosphate + CO2 + NADH + H+ (R10221, EC 1.1.1.343). Catalysed by 6-phosphogluconate dehydrogenase: Bcenmc03_3620.
* beta-D-Glucose 6-phosphate <=> D-Glucono-1,5-lactone 6-phosphate. beta-D-Glucose 6-phosphate + NAD+ <=> D-Glucono-1,5-lactone 6-phosphate + NADH + H+ (R10907, EC 1.1.1.363). Catalysed by glucose-6-phosphate 1-dehydrogenase: Bcenmc03_0928, Bcenmc03_4863.
* alpha-D-Glucose 6-phosphate <=> beta-D-Fructose 6-phosphate (R02740, EC 5.3.1.9). Catalysed by glucose-6-phosphate isomerase: Bcenmc03_1940.
* alpha-D-Glucose 6-phosphate <=> D-Fructose 6-phosphate (R13199, EC 5.3.1.9). Catalysed by glucose-6-phosphate isomerase: Bcenmc03_1940.
* D-Glucose 1-phosphate <=> D-Glucose 6-phosphate (R08639, EC 5.4.2.2). Catalysed by phosphomannomutase / phosphoglucomutase: Bcenmc03_0863.
* D-Glucose 6-phosphate <=> D-Glucose. ATP + D-Glucose <=> ADP + D-Glucose 6-phosphate (R00299, EC 2.7.1.2). Catalysed by glucokinase: Bcenmc03_0926.
* D-Glucose <=> D-Glucono-1,5-lactone. D-Glucose + Quinone <=> D-Glucono-1,5-lactone + Hydroquinone (R00305, EC 1.1.5.9). Catalysed by glucose dehydrogenase: Bcenmc03_5694, Bcenmc03_5751.
* D-Glucono-1,5-lactone <=> D-Gluconic acid. D-Glucono-1,5-lactone + H2O <=> D-Gluconic acid (R01519, EC 3.1.1.17). Catalysed by gluconolactonase: Bcenmc03_4874.
* D-Gluconic acid <=> 6-Phospho-D-gluconate. ATP + D-Gluconic acid <=> ADP + 6-Phospho-D-gluconate (R01737, EC 2.7.1.12). Catalysed by gluconokinase: Bcenmc03_0630.
* D-Glucose 6-phosphate <=> D-Fructose 6-phosphate (R00771, EC 5.3.1.9). Catalysed by glucose-6-phosphate isomerase: Bcenmc03_1940.
* 1D-myo-Inositol 3-phosphate <=> myo-Inositol. 1D-myo-Inositol 3-phosphate + H2O <=> myo-Inositol + Orthophosphate (R01187, EC 3.1.3.25). Catalysed by myo-inositol-1(or 4)-monophosphatase: Bcenmc03_2104.
* myo-Inositol <=> 2,4,6/3,5-Pentahydroxycyclohexanone. myo-Inositol + NAD+ <=> 2,4,6/3,5-Pentahydroxycyclohexanone + NADH + H+ (R01183, EC 1.1.1.18). Catalysed by myo-inositol 2-dehydrogenase / D-chiro-inositol 1-dehydrogenase: Bcenmc03_1406, Bcenmc03_2715.
* Starch <=> D-Glucose 1-phosphate. Starch + Orthophosphate <=> Amylose + D-Glucose 1-phosphate (R02111, EC 2.4.1.1). Catalysed by 4-alpha-glucanotransferase: Bcenmc03_6083.
* Starch <=> Maltose + Dextrin. Starch <=> Dextrin + Maltose (R02112, EC 3.2.1.1). Catalysed by maltose alpha-D-glucosyltransferase / alpha-amylase: Bcenmc03_6087.
* Maltodextrin <=> Maltose. Maltodextrin + H2O <=> Maltose (R11262, EC 3.2.1.1). Catalysed by maltose alpha-D-glucosyltransferase / alpha-amylase: Bcenmc03_6087.
* alpha,alpha-Trehalose <=> D-Glucose. alpha,alpha-Trehalose + H2O <=> 2 D-Glucose (R00010, EC 3.2.1.28). Catalysed by alpha,alpha-trehalase: Bcenmc03_5421.
* L-Homoserine <=> O-Succinyl-L-homoserine. Succinyl-CoA + L-Homoserine <=> CoA + O-Succinyl-L-homoserine (R01777, EC 2.3.1.46). Catalysed by homoserine O-acetyltransferase/O-succinyltransferase: Bcenmc03_3115.
* Succinate <=> Succinyl-CoA. ATP + Succinate + CoA <=> ADP + Orthophosphate + Succinyl-CoA (R00405, EC 6.2.1.5). Catalysed by succinyl-CoA synthetase alpha subunit: Bcenmc03_2677; succinyl-CoA synthetase beta subunit: Bcenmc03_2678.
* Succinate <=> Fumarate. Quinone + Succinate <=> Hydroquinone + Fumarate (R02164, EC 1.3.5.1). Catalysed by succinate dehydrogenase flavoprotein subunit: Bcenmc03_3592; succinate dehydrogenase iron-sulfur subunit: Bcenmc03_3591, Bcenmc03_6095; succinate dehydrogenase cytochrome b subunit: Bcenmc03_3594; succinate dehydrogenase membrane anchor subunit: Bcenmc03_3593.
* Succinate <=> Succinyl-CoA. Succinyl-CoA + Acetate <=> Acetyl-CoA + Succinate (R10343, EC 2.8.3.18). Catalysed by succinyl-CoA:acetate CoA-transferase: Bcenmc03_3393.
* L-Threonine <=> Glycine. L-Threonine <=> Glycine + Acetaldehyde (R00751, EC 4.1.2.48). Catalysed by threonine aldolase: Bcenmc03_4794.
* L-Threonine <=> 2-Oxobutanoate. L-Threonine <=> 2-Oxobutanoate + Ammonia (R00996, EC 4.3.1.19). Catalysed by threonine dehydratase: Bcenmc03_1970, Bcenmc03_2763, Bcenmc03_6650; L-serine/L-threonine ammonia-lyase: Bcenmc03_1229.
* Zeaxanthin <=> Zeaxanthin diglucoside. Zeaxanthin + 2 UDP-glucose <=> Zeaxanthin diglucoside + 2 UDP (R07574, EC 2.4.1.276). Catalysed by zeaxanthin glucosyltransferase: Bcenmc03_1778.
* Penicillin <=> Penicilloic acid. Penicillin + H2O <=> Penicilloic acid (R06363, EC 3.5.2.6). Catalysed by beta-lactamase class A: Bcenmc03_5358, Bcenmc03_5706.
* Fe-coproporphyrin III <=> Coproporphyrin III. Fe-coproporphyrin III + 2 H+ <=> Coproporphyrin III + Fe2+ (R11329, EC 4.99.1.9). Catalysed by protoporphyrin/coproporphyrin ferrochelatase: Bcenmc03_0716.
* Aminofructose 6-phosphate <=> Iminoerythrose 4-phosphate. Aminofructose 6-phosphate + D-Ribose 5-phosphate <=> Iminoerythrose 4-phosphate + Sedoheptulose 7-phosphate (R06590, EC 2.2.1.1). Catalysed by transketolase: Bcenmc03_0605, Bcenmc03_1698, Bcenmc03_6218, Bcenmc03_6255, Bcenmc03_6256.
* AMP <=> ADP. ATP + AMP <=> 2 ADP (R00127, EC 2.7.4.3). Catalysed by adenylate kinase: Bcenmc03_2572.
* IMP <=> 1-(5'-Phosphoribosyl)-5-formamido-4-imidazolecarboxamide. IMP + H2O <=> 1-(5'-Phosphoribosyl)-5-formamido-4-imidazolecarboxamide (R01127, EC 3.5.4.10). Catalysed by phosphoribosylaminoimidazolecarboxamide formyltransferase / IMP cyclohydrolase: Bcenmc03_0658.
* IMP <=> Xanthosine 5'-phosphate. IMP + NAD+ + H2O <=> Xanthosine 5'-phosphate + NADH + H+ (R01130, EC 1.1.1.205). Catalysed by IMP dehydrogenase: Bcenmc03_2011.
* Xanthosine 5'-phosphate <=> Xanthine. Xanthosine 5'-phosphate + Diphosphate <=> Xanthine + 5-Phospho-alpha-D-ribose 1-diphosphate (R02142, EC 2.4.2.8). Catalysed by hypoxanthine phosphoribosyltransferase: Bcenmc03_0559.
* Xanthosine 5'-phosphate <=> Xanthosine. Xanthosine 5'-phosphate + H2O <=> Xanthosine + Orthophosphate (R02719, EC 3.1.3.5). Catalysed by 5'/3'-nucleotidase: Bcenmc03_1847, Bcenmc03_4162.
* Xanthosine <=> Xanthine. Xanthosine + Orthophosphate <=> Xanthine + alpha-D-Ribose 1-phosphate (R02297, EC 2.4.2.1). Catalysed by purine/pyrimidine-nucleoside phosphorylase: Bcenmc03_5759.
* L-Asparagine <=> L-Aspartate. L-Asparagine + H2O <=> L-Aspartate + Ammonia (R00485, EC 3.5.1.1). Catalysed by L-asparaginase: Bcenmc03_1905, Bcenmc03_3402; L-asparaginase / beta-aspartyl-peptidase: Bcenmc03_3355.
* Sulfate <=> Adenylyl sulfate. ATP + Sulfate <=> Diphosphate + Adenylyl sulfate (R00529, EC 2.7.7.4). Catalysed by sulfate adenylyltransferase subunit 1: Bcenmc03_2476; sulfate adenylyltransferase subunit 2: Bcenmc03_2477.
* L-Asparagine <=> L-Aspartate. ATP + L-Aspartate + L-Glutamine + H2O <=> AMP + Diphosphate + L-Asparagine + L-Glutamate (R00578, EC 6.3.5.4). Catalysed by asparagine synthase (glutamine-hydrolysing): Bcenmc03_1779, Bcenmc03_5441, Bcenmc03_5645.
* N-Acetylornithine <=> L-Ornithine. N-Acetylornithine + H2O <=> Acetate + L-Ornithine (R00669, EC 3.5.1.16). Catalysed by acetylornithine deacetylase: Bcenmc03_1969, Bcenmc03_7082.
* Ethanol <=> Acetaldehyde. Ethanol + NADP+ <=> Acetaldehyde + NADPH + H+ (R00746, EC 1.1.1.2). Catalysed by alcohol dehydrogenase (NADP+): Bcenmc03_3120.
* Ethanol <=> Acetaldehyde. Ethanol + NAD+ <=> Acetaldehyde + NADH + H+ (R00754, EC 1.1.1.1). Catalysed by alcohol dehydrogenase: Bcenmc03_4093; S-(hydroxymethyl)glutathione dehydrogenase / alcohol dehydrogenase: Bcenmc03_2628; alcohol dehydrogenase, propanol-preferring: Bcenmc03_5867.
* 5-Phosphoribosylamine <=> 5-Phospho-alpha-D-ribose 1-diphosphate. 5-Phosphoribosylamine + Diphosphate + L-Glutamate <=> L-Glutamine + 5-Phospho-alpha-D-ribose 1-diphosphate + H2O (R01072, EC 2.4.2.14). Catalysed by amidophosphoribosyltransferase: Bcenmc03_3563.
* L-Leucine <=> 4-Methyl-2-oxopentanoate. L-Leucine + 2-Oxoglutarate <=> 4-Methyl-2-oxopentanoate + L-Glutamate (R01090, EC 2.6.1.42). Catalysed by branched-chain amino acid aminotransferase: Bcenmc03_2660, Bcenmc03_5661.
* Butanoyl-CoA <=> Crotonoyl-CoA. Butanoyl-CoA + NAD+ <=> Crotonoyl-CoA + NADH + H+ (R01171, EC 1.3.1.44). Catalysed by enoyl-[acyl-carrier protein] reductase / trans-2-enoyl-CoA reductase (NAD+): Bcenmc03_4815.
* Butanoyl-CoA <=> Crotonoyl-CoA. Butanoyl-CoA + FAD <=> FADH2 + Crotonoyl-CoA (R01175, EC 1.3.8.7). Catalysed by acyl-CoA dehydrogenase: Bcenmc03_1641, Bcenmc03_3304, Bcenmc03_4037, Bcenmc03_4269, Bcenmc03_4335, Bcenmc03_6507, Bcenmc03_6654, Bcenmc03_6853.
* Phenyllactate <=> Phenylpyruvate. Phenyllactate + NAD+ <=> Phenylpyruvate + NADH + H+ (R01370, EC 1.1.1.237). Catalysed by hydroxycarboxylate dehydrogenase B: Bcenmc03_5376.
* Phenyllactate <=> Phenylpyruvate. Phenyllactate + NADP+ <=> Phenylpyruvate + NADPH + H+ (R01371, EC 1.1.1.237). Catalysed by hydroxycarboxylate dehydrogenase B: Bcenmc03_5376.
* alpha-D-Glucose <=> beta-D-Glucose (R01602, EC 5.1.3.3). Catalysed by aldose 1-epimerase: Bcenmc03_0593, Bcenmc03_6331, Bcenmc03_7038.
* beta-D-Glucose <=> beta-D-Glucose 6-phosphate. ATP + beta-D-Glucose <=> ADP + beta-D-Glucose 6-phosphate (R01600, EC 2.7.1.2). Catalysed by glucokinase: Bcenmc03_0926.
* Apo-[acyl-carrier protein] <=> Acyl-carrier protein. CoA + Apo-[acyl-carrier protein] <=> Adenosine 3',5'-bisphosphate + Acyl-carrier protein (R01625, EC 2.7.8.7). Catalysed by holo-[acyl-carrier protein] synthase: Bcenmc03_1096.
* alpha-D-Glucose <=> alpha-D-Glucose 6-phosphate. ATP + alpha-D-Glucose <=> ADP + alpha-D-Glucose 6-phosphate (R01786, EC 2.7.1.2). Catalysed by glucokinase: Bcenmc03_0926.
* N-Acetylornithine <=> N-Acetyl-L-glutamate 5-semialdehyde. N-Acetylornithine + 2-Oxoglutarate <=> N-Acetyl-L-glutamate 5-semialdehyde + L-Glutamate (R02283, EC 2.6.1.11). Catalysed by acetylornithine/N-succinyldiaminopimelate aminotransferase: Bcenmc03_2516.
* Prunasin <=> Mandelonitrile. Prunasin + H2O <=> Mandelonitrile + D-Glucose (R02558, EC 3.2.1.21). Catalysed by beta-glucosidase: Bcenmc03_2418, Bcenmc03_3321.
* (R,R)-Butane-2,3-diol <=> (R)-Acetoin. (R,R)-Butane-2,3-diol + NAD+ <=> (R)-Acetoin + NADH + H+ (R02946, EC 1.1.1.4). Catalysed by (R,R)-butanediol dehydrogenase / meso-butanediol dehydrogenase / diacetyl reductase: Bcenmc03_4497, Bcenmc03_5781; meso-butanediol dehydrogenase / (S,S)-butanediol dehydrogenase / diacetyl reductase: Bcenmc03_1864.
* Prunasin <=> Amygdalin. Prunasin + D-Glucose <=> Amygdalin + H2O (R02985, EC 3.2.1.21). Catalysed by beta-glucosidase: Bcenmc03_2418, Bcenmc03_3321.
* (S)-3-Hydroxybutanoyl-CoA <=> Crotonoyl-CoA. (S)-3-Hydroxybutanoyl-CoA <=> Crotonoyl-CoA + H2O (R03026, EC 4.2.1.17). Catalysed by enoyl-CoA hydratase: Bcenmc03_0516, Bcenmc03_6902.
* (S)-2-Methylbutanoyl-CoA <=> 2-Methylbut-2-enoyl-CoA. (S)-2-Methylbutanoyl-CoA + Acceptor <=> 2-Methylbut-2-enoyl-CoA + Reduced acceptor (R03172, EC 1.3.8.7). Catalysed by acyl-CoA dehydrogenase: Bcenmc03_1641, Bcenmc03_3304, Bcenmc03_4037, Bcenmc03_4269, Bcenmc03_4335, Bcenmc03_6507, Bcenmc03_6654, Bcenmc03_6853.
* Links (S)-2-Methylbutanoyl-CoA and CoA. (S)-2-Methylbutanoyl-CoA + Enzyme N6-(dihydrolipoyl)lysine <=> CoA + [Dihydrolipoyllysine-residue (2-methylpropanoyl)transferase] S-(2-methylbutanoyl)dihydrolipoyllysine (R03174, EC 2.3.1.168). Catalysed by 2-oxoisovalerate dehydrogenase E2 component (dihydrolipoyl transacylase): Bcenmc03_1218.
* (R)-3-(4-Hydroxyphenyl)lactate <=> 3-(4-Hydroxyphenyl)pyruvate. (R)-3-(4-Hydroxyphenyl)lactate + NAD+ <=> 3-(4-Hydroxyphenyl)pyruvate + NADH + H+ (R03337, EC 1.1.1.237). Catalysed by hydroxycarboxylate dehydrogenase B: Bcenmc03_5376.
* (R)-3-(4-Hydroxyphenyl)lactate <=> 3-(4-Hydroxyphenyl)pyruvate. (R)-3-(4-Hydroxyphenyl)lactate + NADP+ <=> 3-(4-Hydroxyphenyl)pyruvate + NADPH + H+ (R03339, EC 1.1.1.237). Catalysed by hydroxycarboxylate dehydrogenase B: Bcenmc03_5376.
* (S,S)-Butane-2,3-diol <=> (S)-Acetoin. (S,S)-Butane-2,3-diol + NAD+ <=> (S)-Acetoin + NADH + H+ (R03707, EC 1.1.1.76). Catalysed by meso-butanediol dehydrogenase / (S,S)-butanediol dehydrogenase / diacetyl reductase: Bcenmc03_1864.
* 5-Phosphoribosylamine <=> 5'-Phosphoribosylglycinamide. ATP + 5-Phosphoribosylamine + Glycine <=> ADP + Orthophosphate + 5'-Phosphoribosylglycinamide (R04144, EC 6.3.4.13). Catalysed by phosphoribosylamine---glycine ligase: Bcenmc03_2318.
* 5'-Phosphoribosylglycinamide <=> 5'-Phosphoribosyl-N-formylglycinamide. 10-Formyltetrahydrofolate + 5'-Phosphoribosylglycinamide <=> Tetrahydrofolate + 5'-Phosphoribosyl-N-formylglycinamide (R04325, EC 2.1.2.2). Catalysed by phosphoribosylglycinamide formyltransferase 1: Bcenmc03_2535.
* 5'-Phosphoribosyl-N-formylglycinamide <=> 2-(Formamido)-N1-(5'-phosphoribosyl)acetamidine. ATP + 5'-Phosphoribosyl-N-formylglycinamide + L-Glutamine + H2O <=> ADP + Orthophosphate + 2-(Formamido)-N1-(5'-phosphoribosyl)acetamidine + L-Glutamate (R04463, EC 6.3.5.3). Catalysed by phosphoribosylformylglycinamidine synthase: Bcenmc03_1937.
* 2-(Formamido)-N1-(5'-phosphoribosyl)acetamidine <=> Aminoimidazole ribotide. ATP + 2-(Formamido)-N1-(5'-phosphoribosyl)acetamidine <=> ADP + Orthophosphate + Aminoimidazole ribotide (R04208, EC 6.3.3.1). Catalysed by phosphoribosylformylglycinamidine cyclo-ligase: Bcenmc03_0730.
* Aminoimidazole ribotide <=> 5-Carboxyamino-1-(5-phospho-D-ribosyl)imidazole. ATP + Aminoimidazole ribotide + HCO3- <=> ADP + Orthophosphate + 5-Carboxyamino-1-(5-phospho-D-ribosyl)imidazole (R07404, EC 6.3.4.18). Catalysed by 5-(carboxyamino)imidazole ribonucleotide synthase: Bcenmc03_2652.
* 5-Carboxyamino-1-(5-phospho-D-ribosyl)imidazole <=> 1-(5-Phospho-D-ribosyl)-5-amino-4-imidazolecarboxylate (R07405, EC 5.4.99.18). Catalysed by 5-(carboxyamino)imidazole ribonucleotide mutase: Bcenmc03_2653.
* 1-(5-Phospho-D-ribosyl)-5-amino-4-imidazolecarboxylate <=> 1-(5'-Phosphoribosyl)-5-amino-4-(N-succinocarboxamide)-imidazole. ATP + 1-(5-Phospho-D-ribosyl)-5-amino-4-imidazolecarboxylate + L-Aspartate <=> ADP + Orthophosphate + 1-(5'-Phosphoribosyl)-5-amino-4-(N-succinocarboxamide)-imidazole (R04591, EC 6.3.2.6). Catalysed by phosphoribosylaminoimidazole-succinocarboxamide synthase: Bcenmc03_2654.
* 1-(5'-Phosphoribosyl)-5-amino-4-(N-succinocarboxamide)-imidazole <=> 1-(5'-Phosphoribosyl)-5-amino-4-imidazolecarboxamide. 1-(5'-Phosphoribosyl)-5-amino-4-(N-succinocarboxamide)-imidazole <=> Fumarate + 1-(5'-Phosphoribosyl)-5-amino-4-imidazolecarboxamide (R04559, EC 4.3.2.2). Catalysed by adenylosuccinate lyase: Bcenmc03_0633.
* 1-(5'-Phosphoribosyl)-5-amino-4-imidazolecarboxamide <=> 1-(5'-Phosphoribosyl)-5-formamido-4-imidazolecarboxamide. 10-Formyltetrahydrofolate + 1-(5'-Phosphoribosyl)-5-amino-4-imidazolecarboxamide <=> Tetrahydrofolate + 1-(5'-Phosphoribosyl)-5-formamido-4-imidazolecarboxamide (R04560, EC 2.1.2.3). Catalysed by phosphoribosylaminoimidazolecarboxamide formyltransferase / IMP cyclohydrolase: Bcenmc03_0658.
* 5'-Phosphoribosylglycinamide <=> 5'-Phosphoribosyl-N-formylglycinamide. Formate + ATP + 5'-Phosphoribosylglycinamide <=> ADP + Orthophosphate + 5'-Phosphoribosyl-N-formylglycinamide (R06974, EC 6.3.1.21). Catalysed by phosphoribosylglycinamide formyltransferase 2: Bcenmc03_2342.
* (2S,3S)-3-Hydroxy-2-methylbutanoyl-CoA <=> 2-Methylbut-2-enoyl-CoA. (2S,3S)-3-Hydroxy-2-methylbutanoyl-CoA <=> 2-Methylbut-2-enoyl-CoA + H2O (R04204, EC 4.2.1.17). Catalysed by enoyl-CoA hydratase: Bcenmc03_0516, Bcenmc03_6902.
* 2-Octaprenyl-6-methoxy-1,4-benzoquinone <=> 2-Octaprenyl-3-methyl-6-methoxy-1,4-benzoquinone. 2-Octaprenyl-6-methoxy-1,4-benzoquinone + S-Adenosyl-L-methionine <=> 2-Octaprenyl-3-methyl-6-methoxy-1,4-benzoquinone + S-Adenosyl-L-homocysteine (R04990). Catalysed by demethylmenaquinone methyltransferase / 2-methoxy-6-polyprenyl-1,4-benzoquinol methylase: Bcenmc03_2759.
* Ethanol <=> Acetaldehyde. Ethanol + 2 Ferricytochrome c <=> 2 Ferrocytochrome c + Acetaldehyde + 2 H+ (R05198, EC 1.1.2.8). Catalysed by alcohol dehydrogenase (cytochrome c): Bcenmc03_5155.
* 2-Octaprenyl-3-methyl-5-hydroxy-6-methoxy-1,4-benzoquinone <=> Ubiquinone-8. 2-Octaprenyl-3-methyl-5-hydroxy-6-methoxy-1,4-benzoquinone + S-Adenosyl-L-methionine <=> Ubiquinone-8 + S-Adenosyl-L-homocysteine (R05614, EC 2.1.1.64). Catalysed by 2-polyprenyl-6-hydroxyphenyl methylase / 3-demethylubiquinone-9 3-methyltransferase: Bcenmc03_0997.
* Diplopterol <=> Squalene. Squalene + H2O <=> Diplopterol (R07323, EC 4.2.1.129). Catalysed by squalene-hopene/tetraprenyl-beta-curcumene cyclase: Bcenmc03_4556, Bcenmc03_6546.
* Ethanol <=> Acetaldehyde. Ethanol + Ubiquinone <=> Acetaldehyde + Ubiquinol (R09479, EC 1.1.5.5). Catalysed by alcohol dehydrogenase (quinone), cytochrome c subunit: Bcenmc03_3292, Bcenmc03_5084, Bcenmc03_5949, Bcenmc03_6144.
* meso-2,3-Butanediol <=> (S)-Acetoin. meso-2,3-Butanediol + NAD+ <=> (S)-Acetoin + NADH + H+ (R10504, EC 1.1.1.-). Catalysed by (R,R)-butanediol dehydrogenase / meso-butanediol dehydrogenase / diacetyl reductase: Bcenmc03_4497, Bcenmc03_5781.
* meso-2,3-Butanediol <=> (R)-Acetoin. meso-2,3-Butanediol + NAD+ <=> (R)-Acetoin + NADH + H+ (R10505, EC 1.1.1.-). Catalysed by meso-butanediol dehydrogenase / (S,S)-butanediol dehydrogenase / diacetyl reductase: Bcenmc03_1864.
* UDP-glucose <=> D-Glucose 1-phosphate. UTP + D-Glucose 1-phosphate <=> Diphosphate + UDP-glucose (R00289, EC 2.7.7.9). Catalysed by UTP--glucose-1-phosphate uridylyltransferase: Bcenmc03_1418, Bcenmc03_3552.
* D-Fructose <=> D-Fructose 6-phosphate. ATP + D-Fructose <=> ADP + D-Fructose 6-phosphate (R00760, EC 2.7.1.4). Catalysed by fructokinase: Bcenmc03_1516, Bcenmc03_2621, Bcenmc03_2994.
* Sucrose <=> D-Fructose. Sucrose + H2O <=> D-Fructose + D-Glucose (R00801, EC 3.2.1.20). Catalysed by alpha-glucosidase: Bcenmc03_3358.
* UDP-glucose <=> alpha,alpha'-Trehalose 6-phosphate. UDP-glucose + alpha-D-Glucose 6-phosphate <=> UDP + alpha,alpha'-Trehalose 6-phosphate (R02737, EC 2.4.1.15). Catalysed by trehalose 6-phosphate synthase: Bcenmc03_1134, Bcenmc03_2398, Bcenmc03_5864.
* alpha,alpha'-Trehalose 6-phosphate <=> alpha,alpha-Trehalose. alpha,alpha'-Trehalose 6-phosphate + H2O <=> alpha,alpha-Trehalose + Orthophosphate (R02778, EC 3.1.3.12). Catalysed by trehalose 6-phosphate phosphatase: Bcenmc03_1133.
* (S)-3-Methyl-2-oxopentanoic acid + Enzyme N6-(lipoyl)lysine <=> [Dihydrolipoyllysine-residue (2-methylpropanoyl)transferase] S-(2-methylbutanoyl)dihydrolipoyllysine + CO2 (R04225, EC 1.2.4.4). Catalysed by 2-oxoisovalerate dehydrogenase E1 component subunit alpha: Bcenmc03_1216; 2-oxoisovalerate dehydrogenase E1 component subunit beta: Bcenmc03_1217.
* Prephytoene diphosphate <=> all-trans-Phytoene + Diphosphate (R07270, EC 2.5.1.32). Catalysed by 15-cis-phytoene synthase: Bcenmc03_1958.
* Enzyme N6-(dihydrolipoyl)lysine + NAD+ <=> Enzyme N6-(lipoyl)lysine + NADH + H+ (R07618, EC 1.8.1.4). Catalysed by dihydrolipoyl dehydrogenase: Bcenmc03_1219, Bcenmc03_1486, Bcenmc03_2153.

## Other genes on the map
* Bcenmc03_1078: fatty acid/phospholipid synthesis protein PlsX [K03621; EC 2.3.1.274]
* Bcenmc03_2622: short-chain dehydrogenase/reductase SDR [K08261; EC 1.1.99.21, 1.1.99.22]
* Bcenmc03_1618: lysine/ornithine N-monooxygenase [K10531; EC 1.14.13.195, 1.14.13.196]

## Modules complete in this genome
* Valine/isoleucine biosynthesis, pyruvate => valine / 2-oxobutanoate => isoleucine (M00019)
* Cysteine biosynthesis, serine => cysteine (M00021)
* Shikimate pathway, phosphoenolpyruvate + erythrose-4P => chorismate (M00022)
* Tryptophan biosynthesis, chorismate => tryptophan (M00023)
* Phenylalanine biosynthesis, chorismate => phenylpyruvate => phenylalanine (M00024)
* Riboflavin biosynthesis, plants and bacteria, GTP => riboflavin/FMN/FAD (M00125)
* Histidine biosynthesis, PRPP => histidine (M00026)
* Glyoxylate cycle (M00012)
* Ubiquinone biosynthesis, prokaryotes, chorismate (+ polyprenyl-PP) => ubiquinol (M00117)
* Pantothenate biosynthesis, valine/L-aspartate => pantothenate (M00119)
* Threonine biosynthesis, aspartate => homoserine => threonine (M00018)
* Heme biosynthesis, plants and bacteria, glutamate => heme (M00121)
* Leucine biosynthesis, 2-oxoisovalerate => 2-oxoisocaproate (M00432)
* Pyrrolnitrin biosynthesis, tryptophan => pyrrolnitrin (M00790)
* dTDP-L-Rha biosynthesis, Glc-1P => dTDP-L-Rha (M00793)
